# Cardiolipin Biosynthesis CL(12:0/16:0/16:0/16:0) (SMP0190622)

Organism: Homo sapiens
Category: Metabolite Pathway / Metabolic

## Description
Cardiolipin (CL) is an important component of the inner mitochondrial membrane where it constitutes about 20% of the total lipid composition. It is essential for the optimal function of numerous enzymes that are involved in mitochondrial energy metabolism (Wikipedia). Cardiolipin biosynthesis occurs mainly in the mitochondria, but there also exists an alternative synthesis route for CDP-diacylglycerol that takes place in the endoplasmic reticulum. This second route may supplement this pathway. All membrane-localized enzymes are coloured dark green in the image. First, dihydroxyacetone phosphate (or glycerone phosphate) from glycolysis is used by the cytosolic enzyme glycerol-3-phosphate dehydrogenase [NAD(+)] to synthesize sn-glycerol 3-phosphate. Second, the mitochondrial outer membrane enzyme glycerol-3-phosphate acyltransferase esterifies an acyl-group to the sn-1 position of sn-glycerol 3-phosphate to form 1-acyl-sn-glycerol 3-phosphate (lysophosphatidic acid or LPA). Third, the enzyme 1-acyl-sn-glycerol-3-phosphate acyltransferase converts LPA into phosphatidic acid (PA or 1,2-diacyl-sn-glycerol 3-phosphate) by esterifying an acyl-group to the sn-2 position of the glycerol backbone. PA is then transferred to the inner mitochondrial membrane to continue cardiolipin synthesis. Fourth, magnesium-dependent phosphatidate cytidylyltransferase catalyzes the conversion of PA into CDP-diacylglycerol. Fifth, CDP-diacylglycerol--glycerol-3-phosphate 3-phosphatidyltransferase synthesizes phosphatidylglycerophosphate (PGP). Sixth, phosphatidylglycerophosphatase and protein-tyrosine phosphatase dephosphorylates PGP to form phosphatidylglycerol (PG). Last, cardiolipin synthase catalyzes the synthesis of cardiolipin by transferring a phosphatidyl group from a second CDP-diacylglycerol to PG. It requires a divalent metal cation cofactor.

## Reactions among these elements
1. Dihydroxyacetone phosphate + NADH => Glycerol 3-phosphate + NAD; enzyme: Glycerol-3-phosphate dehydrogenase [NAD(+)], cytoplasmic (GPD1)
2. Lauroyl-CoA + Glycerol 3-phosphate => Coenzyme A + LysoPA(12:0/0:0); enzyme: Glycerol-3-phosphate acyltransferase (GPAM), glycerol-3-phosphate acyltransferase

## Proteins
Glycerol-3-phosphate dehydrogenase [NAD(+)], cytoplasmic (GPD1, P21695); 1-Acyl-sn-glycerol-3-phosphate acyltransferase epsilon (AGPAT5, Q9NUQ2); Phosphatidate cytidylyltransferase 2 (CDS2, O95674); CDP-diacylglycerol--glycerol-3-phosphate 3-phosphatidyltransferase, mitochondrial (PGS1, Q32NB8); Phosphatidylglycerophosphatase and protein-tyrosine phosphatase 1 (PTPMT1, Q8WUK0); Cardiolipin synthase (CRLS1, Q9UJA2); Glycerol-3-phosphate acyltransferase

## Genes in the diagram
GPAM

## Metabolites
CDP-DG(12:0/16:0); CDP-DG(16:0/16:0); CL(12:0/16:0/16:0/16:0); Coenzyme A; Cytidine monophosphate; Cytidine triphosphate; Dihydroxyacetone phosphate; Glycerol 3-phosphate; Hydrogen Ion; Lauroyl-CoA; LysoPA(12:0/0:0); NAD; NADH; PA(12:0/16:0); PG(16:0/16:0); PGP(12:0/16:0); Phosphate; Pyrophosphate; Water

## References
PMID 16678169, PMID 21173190, PMID 22409430, PMID 18238778, PMID 24549054, PMID 7772607, PMID 14702039, PMID 17974005